Starch and sucrose metabolism - Vibrio sp. BS-M-Sm-2
KEGG pathway vibr00500
Organism: Vibrio sp. BS-M-Sm-2
Projected from a reference pathway through KEGG orthologs, so not all of it need apply to this organism.
Only part of this genome's gene assignments is listed here.
Class: Metabolism > Carbohydrate metabolism

## Reactions
  D-Glucose 1-phosphate => ADP-glucose. ATP + D-Glucose 1-phosphate <=> Diphosphate + ADP-glucose (R00948, EC 2.7.7.27). Catalysed by glucose-1-phosphate adenylyltransferase: glgC (ACJ3Y0_14200).
  Starch => D-Glucose 1-phosphate. Starch + Orthophosphate <=> Amylose + D-Glucose 1-phosphate (R02111, EC 2.4.1.1). Catalysed by 4-alpha-glucanotransferase: malQ (ACJ3Y0_19605).
  D-Glucose 1-phosphate <=> D-Glucose 6-phosphate (R08639, EC 5.4.2.2). Catalysed by phosphoglucomutase: pgm (ACJ3Y0_13000).
  alpha,alpha-Trehalose => alpha,alpha'-Trehalose 6-phosphate. alpha,alpha-Trehalose + Protein N(pi)-phospho-L-histidine <=> alpha,alpha'-Trehalose 6-phosphate + Protein histidine (R02780, EC 2.7.1.201). Catalysed by sugar PTS system EIIA component: crr (ACJ3Y0_12795).
  Maltose => Maltose 6'-phosphate. Protein N(pi)-phospho-L-histidine + Maltose <=> Protein histidine + Maltose 6'-phosphate (R04111, EC 2.7.1.208). Catalysed by sugar PTS system EIIA component: crr; maltose/glucose PTS system EIICB component: malX (ACJ3Y0_06505).
  Maltose => D-Glucose + Amylose. Amylose + n D-Glucose <=> n Maltose (R05196, EC 2.4.1.25). Catalysed by 4-alpha-glucanotransferase: malQ.
